One subsystem of KBase model GCF_001559115.1, a genome-scale metabolic model of Staphylococcus simulans: 81 reactions and 86 genes.
The model file names no subsystems; reactions are grouped by the subsystem or pathway that their identifiers have in BiGG, VMH, KEGG or MetaCyc, so a group may be only a fragment of its pathway.

reaction | equation | compartment | EC | gene rule | PMID
ADNt2r | H+ [extracellular space] + Adenosine [extracellular space] <=> H+ [cytosol] + Adenosine [cytosol] | several | - | AL483_RS08960 | -
L-methionine R-oxide transport via ABC system | H2O [cytosol] + ATP [cytosol] + L-methionine R-oxide [extracellular space] => ADP [cytosol] + Phosphate [cytosol] + H+ [cytosol] + L-methionine R-oxide [cytosol] | several | - | AL483_RS11430 and AL483_RS07460 and AL483_RS08130 and AL483_RS11435 and AL483_RS07455 | -
Lead (Pb+2) ABC transporter | H2O [cytosol] + ATP [cytosol] + Pb [cytosol] => ADP [cytosol] + Phosphate [cytosol] + H+ [cytosol] + Pb [extracellular space] | several | - | AL483_RS01950 and AL483_RS01355 and AL483_RS10185 and AL483_RS10120 and AL483_RS02980 | -
glycine transport in/out via proton symport | Glycine [extracellular space] + H+ [extracellular space] <=> Glycine [cytosol] + H+ [cytosol] | several | 2.A.3.1.- | AL483_RS11770 and AL483_RS10010 and AL483_RS03440 and AL483_RS00240 | -
arsenobetaine transport in via proton symport | H+ [extracellular space] + ARSENOBETAINE [extracellular space] <=> H+ [cytosol] + ARSENOBETAINE [cytosol] | several | - | AL483_RS10885 and AL483_RS11320 and AL483_RS04980 and AL483_RS01400 | -
oligopeptide-transporting ATPase | H2O [cytosol] + ATP [cytosol] + L-alanylglycine [extracellular space] => ADP [cytosol] + Phosphate [cytosol] + H+ [cytosol] + L-alanylglycine [cytosol] | several | 3.6.3.23, 3.A.1.5.- | (AL483_RS05255 and AL483_RS07025) or AL483_RS07035 or (AL483_RS07030 and AL483_RS05260) or (AL483_RS07020 and AL483_RS04805 and AL483_RS05265) | -
deoxyuridine transport in via proton symport | H+ [extracellular space] + Deoxyuridine [extracellular space] <=> H+ [cytosol] + Deoxyuridine [cytosol] | several | - | AL483_RS08960 | -
Dipeptide transport via ABC system (ala-thr) | H2O [cytosol] + ATP [cytosol] + ala-L-Thr-L [extracellular space] => ADP [cytosol] + Phosphate [cytosol] + H+ [cytosol] + ala-L-Thr-L [cytosol] | several | 3.A.1.5.- | (AL483_RS05255 and AL483_RS07025) or AL483_RS07035 or (AL483_RS07030 and AL483_RS05260) or (AL483_RS07020 and AL483_RS04805 and AL483_RS05265) | -
phosphate ABC transporter permease protein | PPi [cytosol] + H+ [cytosol] => PPi [extracellular space] + H+ [extracellular space] | several | - | AL483_RS08315 | -
Dipeptide transport via ABC system (ala-glu) | H2O [cytosol] + ATP [cytosol] + ala-L-glu-L [extracellular space] => ADP [cytosol] + Phosphate [cytosol] + H+ [cytosol] + ala-L-glu-L [cytosol] | several | 3.A.1.5.- | (AL483_RS05255 and AL483_RS07025) or AL483_RS07035 or (AL483_RS07030 and AL483_RS05260) or (AL483_RS07020 and AL483_RS04805 and AL483_RS05265) | -
salicin transport via PEP:Pyr PTS | Phosphoenolpyruvate [cytosol] + Salicin [extracellular space] <=> Pyruvate [cytosol] + Salicin-6P [cytosol] | several | - | AL483_RS06410 | -
Lactose transport via PEP:Pyr PTS | Phosphoenolpyruvate [cytosol] + LACT [extracellular space] <=> Pyruvate [cytosol] + Lactose-6-phosphate [cytosol] | several | - | AL483_RS06600 | -
INSt2r | H+ [extracellular space] + Inosine [extracellular space] <=> H+ [cytosol] + Inosine [cytosol] | several | - | AL483_RS08960 | -
Transport of cytidine, extracellular | H+ [extracellular space] + Cytidine [extracellular space] <=> H+ [cytosol] + Cytidine [cytosol] | several | - | AL483_RS08960 | -
glycerol-3-phosphate transport in via proton symport | H+ [extracellular space] + Glycerol-3-phosphate [extracellular space] <=> H+ [cytosol] + Glycerol-3-phosphate [cytosol] | several | - | AL483_RS00715 | -
Transport of thymidine, extracellular | H+ [extracellular space] + Thymidine [extracellular space] <=> H+ [cytosol] + Thymidine [cytosol] | several | - | AL483_RS08960 | -
Branched chain amino acid:H+ symporter (Leucine) | H+ [extracellular space] + L-Leucine [extracellular space] <=> H+ [cytosol] + L-Leucine [cytosol] | several | - | AL483_RS04680 and AL483_RS07745 | -
oligopeptide-transporting ATPase | H2O [cytosol] + ATP [cytosol] + Cys-Gly [extracellular space] => ADP [cytosol] + Phosphate [cytosol] + H+ [cytosol] + Cys-Gly [cytosol] | several | 3.6.3.23, 3.A.1.5.- | (AL483_RS05255 and AL483_RS07025) or AL483_RS07035 or (AL483_RS07030 and AL483_RS05260) or (AL483_RS05265 and AL483_RS04805 and AL483_RS07020) | -
nickel transport via ABC system | H2O [cytosol] + ATP [cytosol] + Ni2+ [extracellular space] => ADP [cytosol] + Phosphate [cytosol] + H+ [cytosol] + Ni2+ [cytosol] | several | 3.6.3.24, 7.2.2.i | AL483_RS12475 | -
oligopeptide-transporting ATPase | H2O [cytosol] + ATP [cytosol] + Gly-Met [extracellular space] => ADP [cytosol] + Phosphate [cytosol] + H+ [cytosol] + Gly-Met [cytosol] | several | 3.6.3.23, 3.A.1.5.- | (AL483_RS05255 and AL483_RS07025) or AL483_RS07035 or (AL483_RS07030 and AL483_RS05260) or (AL483_RS07020 and AL483_RS04805 and AL483_RS05265) | -
cytochrome oxidase bo3 (ubiquinol-8: 2.5 protons) | 0.5 O2 [cytosol] + 2.5 H+ [cytosol] + Ubiquinol-8 [cytosol] => H2O [cytosol] + 2.5 H+ [extracellular space] + Ubiquinone-8 [cytosol] | several | - | (AL483_RS06400 and AL483_RS06395) or AL483_RS06130 or (AL483_RS06535 and AL483_RS06540 and AL483_RS08185 and AL483_RS06530 and AL483_RS06545 and AL483_RS08180) | -
Transport of deoxyadenosine, extracellular | H+ [extracellular space] + Deoxyadenosine [extracellular space] <=> H+ [cytosol] + Deoxyadenosine [cytosol] | several | - | AL483_RS08960 | -
Choline ABC transport | H2O [cytosol] + ATP [cytosol] + Choline sulfate [extracellular space] => ADP [cytosol] + Phosphate [cytosol] + H+ [cytosol] + Choline sulfate [cytosol] | several | - | AL483_RS00165 and AL483_RS00175 and AL483_RS11315 and AL483_RS00170 and AL483_RS00180 | -
oligopeptide-transporting ATPase | H2O [cytosol] + ATP [cytosol] + ala-L-asp-L [extracellular space] => ADP [cytosol] + Phosphate [cytosol] + H+ [cytosol] + ala-L-asp-L [cytosol] | several | 3.6.3.23, 3.A.1.5.- | (AL483_RS05255 and AL483_RS07025) or AL483_RS07035 or (AL483_RS07030 and AL483_RS05260) or (AL483_RS07020 and AL483_RS04805 and AL483_RS05265) | -
Transport of deoxycytidine, extracellular | H+ [extracellular space] + Deoxycytidine [extracellular space] <=> H+ [cytosol] + Deoxycytidine [cytosol] | several | - | AL483_RS08960 | -
Branched chain amino acid:H+ symporter (Isoleucine) | H+ [extracellular space] + L-Isoleucine [extracellular space] <=> H+ [cytosol] + L-Isoleucine [cytosol] | several | - | AL483_RS04680 and AL483_RS07745 | -
melibiose transport in via symport | H+ [extracellular space] + Melibiose [extracellular space] <=> H+ [cytosol] + Melibiose [cytosol] | several | - | AL483_RS00010 | -
Gly-Phe ABC transporters | H2O [cytosol] + ATP [cytosol] + Gly-Phe [extracellular space] => ADP [cytosol] + Phosphate [cytosol] + H+ [cytosol] + Gly-Phe [cytosol] | several | 3.A.1.5.- | (AL483_RS05255 and AL483_RS07025) or AL483_RS07035 or (AL483_RS07030 and AL483_RS05260) or (AL483_RS05265 and AL483_RS04805 and AL483_RS07020) | -
D-serine transport via proton symport | H+ [extracellular space] + D-Serine [extracellular space] <=> H+ [cytosol] + D-Serine [cytosol] | several | 2.A.3.1.- | AL483_RS10010 and AL483_RS11770 and AL483_RS03440 and AL483_RS00240 | -
SERt2 | L-Serine [extracellular space] + H+ [extracellular space] <=> L-Serine [cytosol] + H+ [cytosol] | several | 2.A.42.-.- | AL483_RS10010 and AL483_RS11770 and AL483_RS03440 and AL483_RS00240 | -
ferrichrome transport via ABC system | H2O [cytosol] + ATP [cytosol] + Ferrichrome [extracellular space] => ADP [cytosol] + Phosphate [cytosol] + H+ [cytosol] + Ferrichrome [cytosol] | several | - | (AL483_RS07930 and AL483_RS07920 and AL483_RS07925 and AL483_RS07915) or (AL483_RS01450 and AL483_RS01445) or (AL483_RS05570 and AL483_RS01440) | -
L-alanine transport in via proton symport | L-Alanine [extracellular space] + H+ [extracellular space] <=> L-Alanine [cytosol] + H+ [cytosol] | several | - | AL483_RS04945 | -
Butyro-betaine ABC transport | H2O [cytosol] + ATP [cytosol] + Butyro-betaine [extracellular space] => ADP [cytosol] + Phosphate [cytosol] + H+ [cytosol] + Butyro-betaine [cytosol] | several | - | AL483_RS10245 and AL483_RS07985 | -
Gly-Cys ABC transporters | H2O [cytosol] + ATP [cytosol] + Gly-Cys [extracellular space] => ADP [cytosol] + Phosphate [cytosol] + H+ [cytosol] + Gly-Cys [cytosol] | several | 3.A.1.5.- | (AL483_RS05255 and AL483_RS07025) or AL483_RS07035 or (AL483_RS07030 and AL483_RS05260) or (AL483_RS05265 and AL483_RS04805 and AL483_RS07020) | -
deoxyguanosine transport in via proton symport | H+ [extracellular space] + Deoxyguanosine [extracellular space] <=> H+ [cytosol] + Deoxyguanosine [cytosol] | several | - | AL483_RS08960 | -
Xanthine ion-coupled transport | H+ [extracellular space] + XAN [extracellular space] <=> H+ [cytosol] + XAN [cytosol] | several | 2.A.40.-.- | AL483_RS09640 | -
oligopeptide-transporting ATPase | H2O [cytosol] + ATP [cytosol] + Gly-Gln [extracellular space] => ADP [cytosol] + Phosphate [cytosol] + H+ [cytosol] + Gly-Gln [cytosol] | several | 3.6.3.23, 3.A.1.5.- | (AL483_RS05255 and AL483_RS07025) or AL483_RS07035 or (AL483_RS07030 and AL483_RS05260) or (AL483_RS05265 and AL483_RS04805 and AL483_RS07020) | -
allantoin transport in via proton symport | H+ [extracellular space] + Allantoin [extracellular space] <=> H+ [cytosol] + Allantoin [cytosol] | several | - | AL483_RS12055 | -
riboflavin transport in via proton symport | H+ [extracellular space] + Riboflavin [extracellular space] <=> H+ [cytosol] + Riboflavin [cytosol] | several | - | AL483_RS04350 | -
deoxyinosine transport in via proton symport | H+ [extracellular space] + Deoxyinosine [extracellular space] <=> H+ [cytosol] + Deoxyinosine [cytosol] | several | - | AL483_RS08960 | -
iron (III) dicitrate transport via ABC system | H2O [cytosol] + ATP [cytosol] + 2 Citrate [extracellular space] + fe3 [extracellular space] => ADP [cytosol] + Phosphate [cytosol] + H+ [cytosol] + 2 Citrate [cytosol] + fe3 [cytosol] | several | - | AL483_RS08545 | -
ATP phosphohydrolase (vitamin B12-importing) | H2O [cytosol] + ATP [cytosol] + Vitamin B12r [extracellular space] => ADP [cytosol] + Phosphate [cytosol] + H+ [cytosol] + Vitamin B12r [cytosol] | several | 3.6.3.33 | AL483_RS08550 | -
Heme transport via ABC system | H2O [cytosol] + ATP [cytosol] + Heme [extracellular space] => ADP [cytosol] + Phosphate [cytosol] + Heme [cytosol] + H+ [cytosol] | several | - | AL483_RS01440 and AL483_RS01445 and AL483_RS01450 and AL483_RS05570 | -
D-alanine transport via proton symport | H+ [extracellular space] + D-Alanine [extracellular space] <=> H+ [cytosol] + D-Alanine [cytosol] | several | 2.A.3.1.- | (AL483_RS10010 and AL483_RS11770 and AL483_RS03440 and AL483_RS00240) or AL483_RS04945 or (AL483_RS10010 and AL483_RS11770 and AL483_RS03440 and AL483_RS00240) | -
monosaccharide-transporting ATPase | H2O [cytosol] + ATP [cytosol] + Thyminose [extracellular space] => ADP [cytosol] + Phosphate [cytosol] + H+ [cytosol] + Thyminose [cytosol] | several | 3.6.3.17 | AL483_RS10415 | -
Arsenate transporter | Arsenate [cytosol] => Arsenate [extracellular space] | several | - | AL483_RS10175 and AL483_RS06585 | -
Inorganic phosphate transporter | Phosphate [cytosol] + H+ [cytosol] => Phosphate [extracellular space] + H+ [extracellular space] | several | 2.A.20.-.- | AL483_RS08315 | -
Gly-Try ABC transporters | H2O [cytosol] + ATP [cytosol] + Gly-Tyr [extracellular space] => ADP [cytosol] + Phosphate [cytosol] + H+ [cytosol] + Gly-Tyr [cytosol] | several | 3.A.1.5.- | (AL483_RS05255 and AL483_RS07025) or AL483_RS07035 or (AL483_RS07030 and AL483_RS05260) or (AL483_RS07020 and AL483_RS04805 and AL483_RS05265) | -
Proton sodium antiport | H+ [cytosol] + Na+ [extracellular space] <=> H+ [extracellular space] + Na+ [cytosol] | several | - | AL483_RS11760 or AL483_RS07195 or (AL483_RS08495 and AL483_RS06925) or (AL483_RS11110 and AL483_RS08495 and AL483_RS00835 and AL483_RS06925) or AL483_RS11750 | -
Glycine betaine transport via proton symport, reversible | H+ [extracellular space] + BET [extracellular space] <=> H+ [cytosol] + BET [cytosol] | several | 2.A.1.6.- | AL483_RS10885 and AL483_RS11320 and AL483_RS04980 and AL483_RS01400 | -
cobalt transport in/out via permease (no H+) | Co2+ [cytosol] <=> Co2+ [extracellular space] | several | - | AL483_RS00580 and AL483_RS00450 | -
arsenobetaine transport in via ABC system | H2O [cytosol] + ATP [cytosol] + ARSENOBETAINE [extracellular space] => ADP [cytosol] + Phosphate [cytosol] + H+ [cytosol] + ARSENOBETAINE [cytosol] | several | - | AL483_RS10245 and AL483_RS07985 | -
L-methionine S-oxide transport via ABC system | H2O [cytosol] + ATP [cytosol] + L-Methionine S-oxide [extracellular space] => ADP [cytosol] + Phosphate [cytosol] + H+ [cytosol] + L-Methionine S-oxide [cytosol] | several | - | AL483_RS11430 and AL483_RS07460 and AL483_RS08130 and AL483_RS11435 and AL483_RS07455 | -
oligopeptide-transporting ATPase | H2O [cytosol] + ATP [cytosol] + Ala-Leu [extracellular space] => ADP [cytosol] + Phosphate [cytosol] + H+ [cytosol] + Ala-Leu [cytosol] | several | 3.6.3.23, 3.A.1.5.- | (AL483_RS05255 and AL483_RS07025) or AL483_RS07035 or (AL483_RS07030 and AL483_RS05260) or (AL483_RS07020 and AL483_RS04805 and AL483_RS05265) | -
oligopeptide-transporting ATPase | H2O [cytosol] + ATP [cytosol] + gly-asp-L [extracellular space] => ADP [cytosol] + Phosphate [cytosol] + H+ [cytosol] + gly-asp-L [cytosol] | several | 3.6.3.23 | (AL483_RS05255 and AL483_RS07025) or AL483_RS07035 or (AL483_RS07030 and AL483_RS05260) or (AL483_RS07020 and AL483_RS04805 and AL483_RS05265) | -
Fe(III)dicitrate-ABC transport | H2O [cytosol] + ATP [cytosol] + Fe(III)dicitrate [extracellular space] => ADP [cytosol] + Phosphate [cytosol] + H+ [cytosol] + Fe(III)dicitrate [cytosol] | several | 3.6.3.34, 7.2.2.r | AL483_RS08545 | -
nitrate transport in via proton symport | H+ [extracellular space] + Nitrate [extracellular space] <=> H+ [cytosol] + Nitrate [cytosol] | several | - | AL483_RS00385 | -
Dipeptide transport via ABC system (gly-pro-L) | H2O [cytosol] + ATP [cytosol] + gly-pro-L [extracellular space] => ADP [cytosol] + Phosphate [cytosol] + H+ [cytosol] + gly-pro-L [cytosol] | several | 3.A.1.5.- | (AL483_RS05255 and AL483_RS07025) or AL483_RS07035 or (AL483_RS07030 and AL483_RS05260) or (AL483_RS07020 and AL483_RS04805 and AL483_RS05265) | -
sulfate transport in via proton symport | Sulfate [extracellular space] + H+ [extracellular space] <=> Sulfate [cytosol] + H+ [cytosol] | several | 2.A.53.-.- | AL483_RS00685 | -
D-ribose transport out via ABC system | H2O [cytosol] + ATP [cytosol] + D-Ribose [cytosol] => ADP [cytosol] + Phosphate [cytosol] + H+ [cytosol] + D-Ribose [extracellular space] | several | 3.A.1.2.- | AL483_RS10415 | -
Gly-Leu ABC transporters | H2O [cytosol] + ATP [cytosol] + Gly-Leu [extracellular space] => ADP [cytosol] + Phosphate [cytosol] + H+ [cytosol] + Gly-Leu [cytosol] | several | 3.A.1.5.- | (AL483_RS05255 and AL483_RS07025) or AL483_RS07035 or (AL483_RS07030 and AL483_RS05260) or (AL483_RS07020 and AL483_RS04805 and AL483_RS05265) | -
Biotin ABC transporter | H2O [cytosol] + ATP [cytosol] + BIOT [extracellular space] => ADP [cytosol] + Phosphate [cytosol] + H+ [cytosol] + BIOT [cytosol] | several | - | AL483_RS00940 | -
ABC-type manganese permease complex | H2O [cytosol] + ATP [cytosol] + Mn2+ [extracellular space] => ADP [cytosol] + Phosphate [cytosol] + Mn2+ [cytosol] + H+ [cytosol] | several | 3.6.3.35, 3.A.1.15.-, 7.2.2.c | AL483_RS08480 and AL483_RS08485 and AL483_RS08475 | -
O2 transport via diffusion | O2 [extracellular space] <=> O2 [cytosol] | several | - | - | -
Vitamin ABC transport | H2O [cytosol] + ATP [cytosol] + Vitamin B12 [extracellular space] => ADP [cytosol] + Phosphate [cytosol] + H+ [cytosol] + Vitamin B12 [cytosol] | several | - | AL483_RS08550 | -
choline transport via proton symport | H+ [extracellular space] + Choline [extracellular space] <=> H+ [cytosol] + Choline [cytosol] | several | - | AL483_RS11495 | -
Dipeptide transport via ABC system (gly-glu) | H2O [cytosol] + ATP [cytosol] + gly-glu-L [extracellular space] => ADP [cytosol] + Phosphate [cytosol] + H+ [cytosol] + gly-glu-L [cytosol] | several | - | (AL483_RS05255 and AL483_RS07025) or AL483_RS07035 or (AL483_RS07030 and AL483_RS05260) or (AL483_RS05265 and AL483_RS04805 and AL483_RS07020) | -
L-valine transport in via proton symport | H+ [extracellular space] + L-Valine [extracellular space] <=> H+ [cytosol] + L-Valine [cytosol] | several | - | AL483_RS04680 and AL483_RS07745 | -
oligopeptide-transporting ATPase | H2O [cytosol] + ATP [cytosol] + Ala-Gln [extracellular space] => ADP [cytosol] + Phosphate [cytosol] + H+ [cytosol] + Ala-Gln [cytosol] | several | 3.6.3.23, 3.A.1.5.- | (AL483_RS05255 and AL483_RS07025) or AL483_RS07035 or (AL483_RS07030 and AL483_RS05260) or (AL483_RS07020 and AL483_RS04805 and AL483_RS05265) | -
Uracil permease | H+ [extracellular space] + Uracil [extracellular space] <=> H+ [cytosol] + Uracil [cytosol] | several | 2.A.40.-.- | AL483_RS05900 | -
Dipeptide transport via ABC system (met-ala) | H2O [cytosol] + ATP [cytosol] + met-L-ala-L [extracellular space] => ADP [cytosol] + Phosphate [cytosol] + H+ [cytosol] + met-L-ala-L [cytosol] | several | 3.A.1.5.- | (AL483_RS05255 and AL483_RS07025) or AL483_RS07035 or (AL483_RS07030 and AL483_RS05260) or (AL483_RS05265 and AL483_RS04805 and AL483_RS07020) | -
Dipeptide transport via ABC system (gly-asn) | H2O [cytosol] + ATP [cytosol] + gly-asn-L [extracellular space] => ADP [cytosol] + Phosphate [cytosol] + H+ [cytosol] + gly-asn-L [cytosol] | several | 3.A.1.5.- | (AL483_RS05255 and AL483_RS07025) or AL483_RS07035 or (AL483_RS07030 and AL483_RS05260) or (AL483_RS07020 and AL483_RS04805 and AL483_RS05265) | -
oligopeptide-transporting ATPase | H2O [cytosol] + ATP [cytosol] + Ala-His [extracellular space] => ADP [cytosol] + Phosphate [cytosol] + H+ [cytosol] + Ala-His [cytosol] | several | 3.6.3.23, 3.A.1.5.- | (AL483_RS05255 and AL483_RS07025) or AL483_RS07035 or (AL483_RS07030 and AL483_RS05260) or (AL483_RS05265 and AL483_RS04805 and AL483_RS07020) | -
Myo-inositol transporter 1 | H+ [extracellular space] + L-Inositol [extracellular space] <=> H+ [cytosol] + L-Inositol [cytosol] | several | - | AL483_RS00470 | -
CO2 transporter via diffusion | CO2 [extracellular space] <=> CO2 [cytosol] | several | - | - | -
Ammonia transport via diffusion | NH3 [extracellular space] => NH3 [cytosol] | several | - | - | -
chlorideion transport out via diffusion | Cl- [extracellular space] => Cl- [cytosol] | several | - | - | -
Copper transport via ABC system | H2O [cytosol] + ATP [cytosol] + Cu2+ [extracellular space] => ADP [cytosol] + Phosphate [cytosol] + Cu2+ [cytosol] + H+ [cytosol] | several | - | AL483_RS01950 and AL483_RS01355 and AL483_RS10185 and AL483_RS10120 and AL483_RS02980 | -
Copper-transporting ATPase | H2O [cytosol] + ATP [cytosol] + Cu2+ [cytosol] => ADP [cytosol] + Phosphate [cytosol] + Cu2+ [extracellular space] + H+ [cytosol] | several | 3.6.3.-, 3.6.3.4, 3.A.3.-.- | AL483_RS01950 and AL483_RS01355 and AL483_RS10185 and AL483_RS10120 and AL483_RS02980 | -
Mg2+-importing ATPase | H2O [cytosol] + ATP [cytosol] + Mg [extracellular space] => ADP [cytosol] + Phosphate [cytosol] + H+ [cytosol] + Mg [cytosol] | several | 3.6.3.2, 7.2.2.m | - | -
magnesium transport in/out via permease (no H+) | Mg [cytosol] <=> Mg [extracellular space] | several | 1.A.35.-.- | AL483_RS00580 and AL483_RS00450 | -

Genes: AL483_RS08960, AL483_RS11430, AL483_RS07460, AL483_RS08130, AL483_RS11435, AL483_RS07455, AL483_RS01950, AL483_RS01355, AL483_RS10185, AL483_RS10120, AL483_RS02980, AL483_RS11770, AL483_RS10010, AL483_RS03440, AL483_RS00240, AL483_RS10885, AL483_RS11320, AL483_RS04980, AL483_RS01400, AL483_RS05255, AL483_RS07025, AL483_RS07035, AL483_RS07030, AL483_RS05260, AL483_RS07020, AL483_RS04805, AL483_RS05265, AL483_RS08315, AL483_RS06410, AL483_RS00715, AL483_RS04680, AL483_RS07745, AL483_RS12475, AL483_RS06400, AL483_RS06395, AL483_RS06130, AL483_RS06535, AL483_RS06540, AL483_RS08185, AL483_RS06530, AL483_RS06545, AL483_RS08180, AL483_RS00165, AL483_RS00175, AL483_RS11315, AL483_RS00170, AL483_RS00180, AL483_RS00010, AL483_RS07930, AL483_RS07920, AL483_RS07925, AL483_RS07915, AL483_RS01450, AL483_RS01445, AL483_RS05570, AL483_RS01440, AL483_RS04945, AL483_RS10245, AL483_RS07985, AL483_RS06600, AL483_RS09640, AL483_RS12055, AL483_RS04350, AL483_RS08545, AL483_RS08550, AL483_RS10415, AL483_RS10175, AL483_RS06585, AL483_RS11760, AL483_RS07195, AL483_RS08495, AL483_RS06925, AL483_RS11110, AL483_RS00835, AL483_RS11750, AL483_RS00580, AL483_RS00450, AL483_RS00385, AL483_RS00685, AL483_RS00940, AL483_RS08480, AL483_RS08485, AL483_RS08475, AL483_RS11495, AL483_RS05900, AL483_RS00470

Subsystem: Transport